One subsystem of GCA_036503815.1 (dienerlab/2026_strain_course), a genome-scale metabolic model of an organism or community that the file does not name: 3 reactions and 2 genes.

- ATP + D-Fructose → H+ + ADP + D-fructose-6-phosphate in the cytosol. ATP:D-fructose 6-phosphotransferase (EC 2.7.1.1, 2.7.1.2), encoded by AP027764_1_1418 or AP027764_1_1444.
- ATP + D-Fructose → H+ + ADP + 6-O-phosphonato-beta-D-fructofuranose in the cytosol. ATP:D-fructose 6-phosphotransferase (EC 2.7.1.1, 2.7.1.2), encoded by AP027764_1_1418 or AP027764_1_1444.
- ATP + FRUCTOSE → H+ + ADP + 6-O-phosphonato-beta-D-fructofuranose in the cytosol. ATP:D-fructose 6-phosphotransferase (EC 2.7.1.1, 2.7.1.2), encoded by AP027764_1_1418 or AP027764_1_1444.

Genes: AP027764_1_1418, AP027764_1_1444

Subsystem: sucrose degradation VII (sucrose 3-dehydrogenase)